One subsystem of AGORA2 Escherichia coli DEC14A, a genome-scale metabolic model of Escherichia coli DEC14A, version 2.01: 44 reactions and 65 genes.

1. 1-Pyrroline-4-hydroxy-2-carboxylate aminohydrolase (decyclizing), EC 3.5.4.22
   1-Pyrroline-4-hydroxy-2-carboxylate + H2O + H+ <-> 2,5-Dioxopentanoate + Ammonium  (cytosol)
   Genes: BE34_RS20090

2. 5-deoxyadenosine nuclosidase
   5-Deoxyadenosine + H2O -> 5-deoxyribose + Adenine  (cytosol)

3. Trans-aconitate methyltransferase, EC 2.1.1.144
   trans-Aconitate + S-Adenosyl-L-methionine -> E-3-carboxy-2-pentenedioate 6-methyl ester + S-Adenosyl-L-homocysteine  (cytosol)
   Genes: BE34_RS14875 or WP_001286565.1

4. S-Adenosyl-L-methionine:[myelin-basic-protein]-arginine N-omega methyltransferase
   S-Adenosyl-L-methionine + [Myeline basic protein] L-arginine <-> S-Adenosyl-L-homocysteine + H+ + [Myeline basic protein] N(omega)-methyl-L-arginine  (cytosol)
   Genes: WP_000096037.1

5. acetylornithine transaminase, EC 2.6.1.11
   N(2)-acetyl-L-ornithine + 2-Oxoglutarate <-> 2-acetamido-5-oxopentanoate + L-glutamate  (cytosol)
   Genes: 868201.3.3971_7.peg

6. glutamate 5-kinase, EC 2.7.2.11
   ATP + L-glutamate -> ADP + L-Glutamate 5-phosphate  (cytosol)
   Genes: 868201.3.258.peg

7. Glutamate-5-semialdehyde dehydrogenase, reversible, EC 1.2.1.41
   L-Glutamate 5-phosphate + H+ + NADPH <-> L-Glutamate 5-semialdehyde + NADP+ + phosphate  (cytosol)
   Genes: 868201.3.259.peg

8. ornithine transacetylase, EC 2.3.1.35
   N(2)-acetyl-L-ornithine + L-glutamate <-> N-acetyl-L-glutamate(2-) + Ornithine  (cytosol)
   Genes: 868201.3.3972.peg

9. acetylglutamate kinase, EC 2.7.2.8
   N-acetyl-L-glutamate(2-) + ATP -> N-acetyl-L-gamma-glutamyl phosphate(3-) + ADP  (cytosol)
   Genes: (WP_001295507.1 or BE34_RS04045) or (BE34_RS04045 or WP_001295507.1)

10. L-Arginine:glycine amidinotransferase
   4-Aminobutanoate + L-arginine <-> 4-Guanidinobutanoate + Ornithine  (cytosol)
   Genes: BE34_RS21935 or WP_000130182.1 or BE34_RS18230 or BE34_RS03985 or BE34_RS10170

11. 4-Guanidinobutanoate amidinohydrolase
   4-Guanidinobutanoate + H2O <-> 4-Aminobutanoate + Urea  (cytosol)
   Genes: WP_001299008.1 or BE34_RS20430

12. Adenosylmethionine Decarboxylase, EC 4.1.1.50
   S-Adenosyl-L-methionine + H+ -> S-Adenosylmethioninamine + CO2  (cytosol)
   Genes: BE34_RS21435

13. allophanate hydrolase, EC 3.5.1.54
   Allophanate + H2O + 3 H+ -> 2 CO2 + 2 Ammonium  (cytosol)
   Genes: BE34_RS18800 and BE34_RS18805

14. amidase, EC 3.5.1.4
   4-Guanidinobutanamide + H2O -> 4-Guanidinobutanoate + Ammonium  (cytosol)
   Genes: BE34_RS20825

15. amidase, EC 3.5.1.4
   H2O + 2-Phenylacetamide -> Ammonium + phenylacetate  (cytosol)
   Genes: BE34_RS20825

16. amidase, EC 3.5.1.4
   Acetamide + H2O -> Acetate + Ammonium  (cytosol)
   Genes: BE34_RS20825

17. amidase, EC 3.5.1.4
   Acrylamide + H2O -> acrylate + Ammonium  (cytosol)
   Genes: BE34_RS20825

18. arginine decarboxylase, EC 4.1.1.19
   L-arginine + H+ -> agmatinium(2+) + CO2  (cytosol)
   Genes: BE34_RS01850 or BE34_RS07945 or (WP_001295380.1 or WP_000978622.1)

19. agmatinase, EC 3.5.3.11
   agmatinium(2+) + H2O -> Putrescine + Urea  (cytosol)
   Genes: WP_000105566.1 or BE34_RS07955

20. Spermidine:putrescine 4-aminobutyltransferase
   Putrescine + Spermidine <-> trimethylenediaminium + Homospermidine  (cytosol)
   Genes: BE34_RS03945 or WP_001295694.1

21. Putrescine:putrescine 4-aminobutyltransferase (ammonia-forming)
   2 Putrescine <-> Homospermidine + Ammonium  (cytosol)
   Genes: WP_001295694.1 or BE34_RS03945

22. Putrescine Transaminase, EC 2.6.1.29
   2-Oxoglutarate + Putrescine -> 4-Aminobutanal + L-glutamate  (cytosol)
   Genes: BE34_RS07055 or WP_001297164.1

23. Arginine racemase
   L-arginine <-> D-arginine  (cytosol)
   Genes: BE34_RS10655 or BE34_RS03480

24. Arginine succinyltransferase, EC 2.3.1.109
   L-arginine + Succinyl-CoA -> CoA + H+ + N2-Succinyl-L-arginine  (cytosol)
   Genes: WP_000989414.1 or BE34_RS13670

25. Succinylarginine dihydrolase, EC 2.6.1.69
   2 H2O + 2 H+ + N2-Succinyl-L-arginine -> CO2 + 2 Ammonium + N2-Succinyl-L-ornithine  (cytosol)
   Genes: WP_000995007.1 or BE34_RS13680

26. Succinylornithine transaminase, EC 2.6.1.81
   2-Oxoglutarate + N2-Succinyl-L-ornithine -> L-glutamate + N2-Succinyl-L-glutamate 5-semialdehyde  (cytosol)
   Genes: BE34_RS13665

27. Succinylglutamic semialdehyde dehydrogenase, EC 1.2.1.71
   H2O + NAD+ + N2-Succinyl-L-glutamate 5-semialdehyde -> 2 H+ + NADH + N2-Succinyl-L-glutamate  (cytosol)
   Genes: BE34_RS13675

28. Succinylglutamate desuccinylase, EC 3.5.1.96
   H2O + N2-Succinyl-L-glutamate -> L-glutamate + Succinate  (cytosol)
   Genes: (WP_000368492.1 or BE34_RS13685) or (BE34_RS13685 or WP_000368492.1)

29. Carbamate kinase
   ATP + CO2 + Ammonium -> ADP + Carbamoyl phosphate + 2 H+  (cytosol)
   Genes: BE34_RS19590 or WP_000855388.1 or BE34_RS20510 or WP_000661649.1

30. N-acetylornithine carbamoyltransferase, EC 2.1.3.9
   N(2)-acetyl-L-ornithine + Carbamoyl phosphate -> N-Acetyl-L-citrulline + phosphate  (cytosol)
   Genes: BE34_RS07965 or WP_000087257.1 or WP_000098614.1 or BE34_RS10165

31. Creatinine iminohydrolase
   creatinine + H2O + H+ <-> N-Methylhydantoin + Ammonium  (cytosol)
   Genes: WP_001176295.1 or BE34_RS15985

32. L-Erythro-4-Hydroxyglutamate:2-Oxoglutarate Aminotransferase, EC 2.6.1.1
   2-Oxoglutarate + erythro-4-hydroxy-L-glutamate(1-) -> 4-hydroxy-2-oxoglutarate(2-) + L-glutamate  (cytosol)
   Genes: BE34_RS17525 or WP_000462687.1

33. 2-dehydro-3-deoxy-phosphogluconate aldolase, EC 4.1.2.14
   4-hydroxy-2-oxoglutarate(2-) <-> glyoxylate + Pyruvate  (cytosol)
   Genes: (BE34_RS13195 and BE34_RS13195) or BE34_RS13195

34. gamma-glutamyl-gamma aminobutyric acid dehydrogenase, EC 1.2.1.-
   gamma-glutamyl-gamma-butyraldehyde + H2O + NADP+ <-> gamma-glutamyl-gamma aminobutyric acid + 2 H+ + NADPH  (cytosol)
   Genes: BE34_RS15875 or (WP_000799956.1 or BE34_RS05355 or WP_001289162.1)

35. Gamma-glutamyl-gamma aminobutyric acid dehydrogenase, NAD, EC 1.2.1.-
   gamma-glutamyl-gamma-butyraldehyde + H2O + NAD+ <-> gamma-glutamyl-gamma aminobutyric acid + 2 H+ + NADH  (cytosol)
   Genes: BE34_RS15875 or (BE34_RS05355 or WP_001289162.1 or WP_000799956.1)

36. methylthioadenosine nucleosidase, EC 3.2.2.16
   5-Methylthioadenosine + H2O -> 5-Methylthio-D-ribose + Adenine  (cytosol)
   Genes: BE34_RS21240 and BE34_RS21240

37. L-ProlineNADP+ 5-oxidoreductase, EC 1.5.1.2
   NADP+ + L-proline <-> 1-Pyrroline-5-carboxylate + 2 H+ + NADPH  (cytosol)
   Genes: WP_001295331.1 or BE34_RS20215

38. L-ProlineNAD+ 5-Oxidoreductase, EC 1.5.1.2, 1.5.99.8
   NAD+ + L-proline -> 1-Pyrroline-5-carboxylate + 2 H+ + NADH  (cytosol)
   Genes: WP_001295331.1 or BE34_RS20215

39. Proline Dehydrogenase, EC 1.5.-.-, 1.5.99.8
   FAD + L-proline -> 1-Pyrroline-5-carboxylate + FADH2 + H+  (cytosol)
   Genes: BE34_RS17105

40. Proline dehydrogenase (trans-4-Hydroxy-L-proline), EC 1.5.99.8
   trans-4-hydroxy-L-proline + FAD <-> L-1-Pyrroline-3-hydroxy-5-carboxylate + FADH2 + H+  (cytosol)
   Genes: BE34_RS17105

41. Glutathionylspermidine amidase, EC 3.5.1.78
   Glutathionylspermidine + H2O -> Reduced glutathione + Spermidine  (cytosol)
   Genes: BE34_RS07470

42. Glutathionylspermidine synthetase, EC 6.3.1.8
   ATP + Reduced glutathione + Spermidine -> ADP + Glutathionylspermidine + H+ + phosphate  (cytosol)
   Genes: BE34_RS07470

43. Spermidine acetyltransferase, EC 2.3.1.57
   Acetyl-CoA + Spermidine -> N(1)-acetylspermidinium(2+) + CoA + H+  (cytosol)
   Genes: BE34_RS14435 or WP_001138584.1

44. Spermidine acetyltransferase (N8), EC 2.3.1.57, 2.6.1.29
   Acetyl-CoA + Spermidine -> CoA + H+ + N(8)-acetylspermidinium(2+)  (cytosol)
   Genes: BE34_RS14435 or WP_001138584.1

Genes: BE34_RS20090, WP_001299008.1, BE34_RS20430, WP_001295507.1, BE34_RS04045, BE34_RS07965, WP_000087257.1, WP_000098614.1, BE34_RS10165, BE34_RS14875, WP_001286565.1, 868201.3.3971_7.peg, BE34_RS21435, WP_000105566.1, BE34_RS07955, BE34_RS18800, BE34_RS18805, BE34_RS20825, BE34_RS21935, WP_000130182.1, BE34_RS18230, BE34_RS03985, BE34_RS10170, BE34_RS01850, BE34_RS07945, WP_001295380.1, WP_000978622.1, BE34_RS10655, BE34_RS03480, WP_000989414.1, BE34_RS13670, BE34_RS19590, WP_000855388.1, BE34_RS20510, WP_000661649.1, WP_001176295.1, BE34_RS15985, BE34_RS13195, BE34_RS17525, WP_000462687.1, 868201.3.259.peg, BE34_RS15875, WP_000799956.1, BE34_RS05355, WP_001289162.1, 868201.3.258.peg, BE34_RS07470, WP_000096037.1, BE34_RS21240, 868201.3.3972.peg, WP_001295331.1, BE34_RS20215, BE34_RS17105, BE34_RS03945, WP_001295694.1, BE34_RS07055, WP_001297164.1, WP_000995007.1, BE34_RS13680, WP_000368492.1, BE34_RS13685, BE34_RS13675, BE34_RS13665, BE34_RS14435, WP_001138584.1

Subsystem: Arginine and proline metabolism